AGORA 1.03 Bacillus pseudofirmus OF4: Pentose phosphate pathway
Organism: Bacillus pseudofirmus OF4
17 reactions and 18 genes.

reaction | equation | compartment | EC | gene rule | PMID
Deoxyribokinase | ATP + 2-deoxy-D-ribose -> 2-deoxy-D-ribose 5-phosphate(2-) + ADP + H+ | cytosol | 2.7.1.15 | g.1270.peg.726 or g.1270.peg.1550 | -
2-Deoxy-D-ribose-5-phosphate acetaldehyde-lyase | 2-deoxy-D-ribose 5-phosphate(2-) <-> acetaldehyde + Glyceraldehyde 3-phosphate | cytosol | - | g.1270.peg.1877 | -
Transaldolase | Glyceraldehyde 3-phosphate + Sedoheptulose 7-phosphate <-> D-Erythrose 4-phosphate + D-Fructose 6-phosphate | cytosol | 2.2.1.2 | 398511.4.peg.1357 | -
Sedoheptulose 1,7-bisphosphate D-glyceraldehyde-3-phosphate-lyase | Sedoheptulose 1,7-bisphosphate <-> Dihydroxyacetone phosphate + D-Erythrose 4-phosphate | cytosol | 4.1.2, 4.1.2.13 | g.1270.peg.165 | -
Transketolase | D-Erythrose 4-phosphate + D-xylulose 5-phosphate(2-) <-> D-Fructose 6-phosphate + Glyceraldehyde 3-phosphate | cytosol | 2.2.1.1 | 398511.4.peg.3781 | -
Transketolase | alpha-D-Ribose 5-phosphate + D-xylulose 5-phosphate(2-) <-> Glyceraldehyde 3-phosphate + Sedoheptulose 7-phosphate | cytosol | 2.2.1.1 | 398511.4.peg.3781 | -
ATPSedoheptulose 7-phosphate 1-phosphotransferase | ATP + Sedoheptulose 7-phosphate -> ADP + H+ + Sedoheptulose 1,7-bisphosphate | cytosol | 2.7.1, 2.7.1.11 | g.1270.peg.3887 or g.1270.peg.4197 | -
2-Deoxy-D-Ribose 1-Phosphate 1, 5-Phosphomutase Ec:5.4.2.7 | 2-Deoxy-D-ribose 1-phosphate <-> 2-deoxy-D-ribose 5-phosphate(2-) | cytosol | - | g.1270.peg.2186 or g.1270.peg.2964 | -
gluconokinase | ATP + D-gluconate -> 6-Phospho-D-gluconate + ADP + H+ | cytosol | 2.7.1.12 | g.1270.peg.1069 or g.1270.peg.1069 | -
Phosphogluconate Dehydrogenase | 6-Phospho-D-gluconate + NADP+ -> CO2 + NADPH + D-ribulose 5-phosphate(2-) | cytosol | 1.1.1.351, 1.1.1.44 | 398511.4.peg.228 | -
Ribulose 5-Phosphate 3-Epimerase | D-ribulose 5-phosphate(2-) <-> D-xylulose 5-phosphate(2-) | cytosol | 5.1.3.1 | g.1270.peg.4119 | -
Ribose-5-Phosphate Isomerase | alpha-D-Ribose 5-phosphate <-> D-ribulose 5-phosphate(2-) | cytosol | 5.3.1.6 | 398511.4.peg.1224 or 398511.4.peg.1340 | -
phosphogluconate dehydrogenase, NAD-dependent | 6-Phospho-D-gluconate + NAD+ -> CO2 + NADH + D-ribulose 5-phosphate(2-) | cytosol | - | g.1270.peg.1643 | -
Phosphopentomutase | alpha-D-Ribose 1-phosphate <-> alpha-D-Ribose 5-phosphate | cytosol | 5.4.2, 5.4.2.2, 5.4.2.7 | g.1270.peg.2186 or g.1270.peg.2964 | -
Phosphoribosylpyrophosphate Synthetase | ATP + alpha-D-Ribose 5-phosphate <-> AMP + H+ + 5-Phospho-alpha-D-ribose 1-diphosphate | cytosol | 2.7.6.1 | g.1270.peg.945 | -
Ribokinase | ATP + D-ribose -> ADP + H+ + alpha-D-Ribose 5-phosphate | cytosol | 2.7.1.15 | g.1270.peg.1550 or g.1270.peg.726 | -
D-Ribulokinase | ATP + D-ribulose -> ADP + H+ + D-ribulose 5-phosphate(2-) | cytosol | - | g.1270.peg.4103 | -